One subsystem of TBhypo2152 (joshamilton/Hamilton_acI_2017), a genome-scale metabolic model of an organism or community that the file does not name: 7 reactions and 6 genes.
The model file names no subsystems; reactions are grouped by the subsystem or pathway that their identifiers have in BiGG, VMH, KEGG or MetaCyc, so a group may be only a fragment of its pathway.

- L-Homoserine → O-Acetyl-L-homoserine in the cytosol. Acetyl-CoA:L-homoserine O-acetyltransferase (EC 2.3.1.31), encoded by TBhypo2152_CDS_971.
- H2S2O3 + O-Acetyl-L-homoserine + trdrd → Acetate + Homocysteine + trdox in the cytosol. O-Acetyl-L-homoserine acetate-lyase (adding methanethiol), encoded by TBhypo2152_CDS_970 or TBhypo2152_CDS_1690.
- Homocysteine ⇌ L-Methionine in the cytosol. 5-Methyltetrahydrofolate:L-homocysteine S-methyltransferase (EC 2.1.1.13), encoded by TBhypo2152_CDS_1585.
- ATP + L-Methionine → S-Adenosyl-L-methionine in the cytosol. ATP:L-methione S-adenosyltransferase (EC 2.5.1.6), encoded by TBhypo2152_CDS_1491.
- L-Methionine + trdox ⇌ L-Methionine S-oxide + trdrd in the cytosol. L-methionine:oxidized-thioredoxin S-oxidoreductase (EC 1.8.4.13, 1.8.4.14), encoded by TBhypo2152_CDS_1687.
- O-Acetyl-L-homoserine → Acetate + Homocysteine in the cytosol. O-Acetyl-L-homoserine acetate-lyase (adding methanethiol) (EC 2.5.1.49, 4.2.99.10), encoded by TBhypo2152_CDS_970 or TBhypo2152_CDS_1690.
- O-Succinyl-L-homoserine → Succinate + Homocysteine in the cytosol. O-Succinyl-L-homoserine succinate-lyase (adding cysteine) (EC 2.5.1.-, 2.5.1.48), encoded by TBhypo2152_CDS_970 or TBhypo2152_CDS_1690.

Subsystem: Cysteine and methionine metabolism